filtered-Reactions.tbl (DriesClose/Validation-PaRMMoSaHN): L-isoleucine biosynthesis II
Organism: an organism or community that the file does not name
15 reactions and 6 genes.

1. L-Leucine:2-oxoglutarate aminotransferase (rxn00806_c0), EC 2.6.1.42
   2-Oxoglutarate + L-Leucine ⇌ L-Glutamate + 4MOP  (cytosol)
   Genes: KMAKEL_03075

2. L-Valine:2-oxoglutarate aminotransferase (rxn00903_c0), EC 2.6.1.42
   2-Oxoglutarate + L-Valine ⇌ L-Glutamate + 3-Methyl-2-oxobutanoate  (cytosol)
   Genes: KMAKEL_03075

3. L-Isoleucine:2-oxoglutarate aminotransferase (rxn01575_c0), EC 2.6.1.42
   2-Oxoglutarate + L-Isoleucine ⇌ L-Glutamate + 3MOP  (cytosol)
   Genes: KMAKEL_03075

4. 2,3-Dihydroxy-3-methylbutanoate hydro-lyase (rxn00898_c0), EC 4.2.1.9
   2,3-Dihydroxy-isovalerate → H2O + 3-Methyl-2-oxobutanoate  (cytosol)
   Genes: KMAKEL_18090

5. (R)-2,3-Dihydroxy-3-methylbutanoate hydro-lyase (rxn15467_c0), EC 4.2.1.9
   (2R)-2,3-dihydroxy-3-methylbutanoate → H2O + 3-Methyl-2-oxobutanoate  (cytosol)
   Genes: KMAKEL_18090

6. pyruvate:pyruvate acetaldehydetransferase (decarboxylating) (rxn00003_c0), EC 2.2.1.6, 4.1.3.18
   2 Pyruvate + H+ → CO2 + ALCTT  (cytosol)
   Genes: KMAKEL_08775 or KMAKEL_13665 or KMAKEL_18095

7. 2-Acetolactate pyruvate-lyase (carboxylating) (rxn02185_c0), EC 2.2.1.6, 4.1.3.18
   ALCTT + TPP ⇌ Pyruvate + 2-Hydroxyethyl-ThPP  (cytosol)
   Genes: KMAKEL_08775 or KMAKEL_13665 or KMAKEL_18095

8. pyruvate:thiamin diphosphate acetaldehydetransferase (decarboxylating) (rxn00011_c0), EC 2.2.1.6, 4.1.3.18
   Pyruvate + H+ + TPP → CO2 + 2-Hydroxyethyl-ThPP  (cytosol)
   Genes: KMAKEL_08775 or KMAKEL_13665 or KMAKEL_18095

9. (S)-2-Aceto-2-hydroxybutanoate pyruvate-lyase (carboxylating) (rxn03194_c0), EC 2.2.1.6, 4.1.3.18
   2-Hydroxyethyl-ThPP + 2-Oxobutyrate ⇌ TPP + 2-Aceto-2-hydroxybutanoate  (cytosol)
   Genes: KMAKEL_08775 or KMAKEL_13665 or KMAKEL_18095

10. (S)-2-Acetolactate pyruvate-lyase (carboxylating) (rxn15491_c0), EC 2.2.1.6, 4.1.3.18
   TPP + (2S)-2-hydroxy-2-methyl-3-oxobutanoate ⇌ Pyruvate + 2-Hydroxyethyl-ThPP  (cytosol)
   Genes: KMAKEL_08775 or KMAKEL_13665 or KMAKEL_18095

11. pyruvate:2-oxobutanoate acetaldehydetransferase (decarboxylating) (rxn08043_c0), EC 2.2.1.6, 4.1.3.18
   Pyruvate + H+ + 2-Oxobutyrate → CO2 + 2-Aceto-2-hydroxybutanoate  (cytosol)
   Genes: KMAKEL_08775 or KMAKEL_13665 or KMAKEL_18095

12. ketol-acid reductoisomerase (2-Acetolactate) (rxn08764_c0), EC 1.1.1.86, 1.1.1.89
   H+ + NADPH + 2-Aceto-2-hydroxybutanoate ⇌ NADP + 2,3-Dihydroxy-3-methylvalerate  (cytosol)
   Genes: KMAKEL_00840

13. (R)-2,3-Dihydroxy-3-methylpentanoate hydro-lyase (rxn03437_c0), EC 4.2.1.9
   2,3-Dihydroxy-3-methylvalerate → H2O + 3MOP  (cytosol)
   Genes: KMAKEL_18090

14. dihydroxy-acid dehydratase (2,3-dihydroxy-3-methylpentanoate) (rxn09889_c0), EC 4.2.1.9
   2,3-Dihydroxy-3-methylvalerate → H2O + (R)-2-Oxo-3-methylpentanoate  (cytosol)
   Genes: KMAKEL_18090

15. pyruvate:pyruvate acetaldehydetransferase (decarboxylating) (rxn15021_c0), EC 2.2.1.6, 4.1.3.18
   2 Pyruvate + H+ → CO2 + (2S)-2-hydroxy-2-methyl-3-oxobutanoate  (cytosol)
   Genes: KMAKEL_08775 or KMAKEL_13665 or KMAKEL_18095

Genes: KMAKEL_08775, KMAKEL_13665, KMAKEL_18095, KMAKEL_03075, KMAKEL_18090, KMAKEL_00840